A KEGG organism pathway
Organism: Sphingopyxis granuli (Prokaryotes > Bacteria > Alphaproteobacteria > Sphingopyxis)
The steps and any description are KEGG's general ones. This genome's genes are matched to them by orthology.

Reaction sequence 1:
1) alpha-D-Glucose => alpha-D-Glucose 6-phosphate. ATP + alpha-D-Glucose <=> ADP + alpha-D-Glucose 6-phosphate (R01786, EC 2.7.1.2). Catalysed by glucokinase: glk (SGRAN_1894).
2) alpha-D-Glucose 6-phosphate <=> D-Fructose 6-phosphate (R13199, EC 5.3.1.9). Catalysed by glucose-6-phosphate isomerase: pgi (SGRAN_1998).
3) D-Fructose 6-phosphate => D-Fructose 1,6-bisphosphate. ATP + D-Fructose 6-phosphate <=> ADP + D-Fructose 1,6-bisphosphate (R00756, EC 2.7.1.11). Catalysed by 6-phosphofructokinase 2: pfkB (SGRAN_0592).
4) D-Fructose 1,6-bisphosphate <=> Glycerone phosphate + D-Glyceraldehyde 3-phosphate (R01068, EC 4.1.2.13). Catalysed by fructose-bisphosphate aldolase, class I: fda (SGRAN_2160).
5) Glycerone phosphate <=> D-Glyceraldehyde 3-phosphate. D-Glyceraldehyde 3-phosphate <=> Glycerone phosphate (R01015, EC 5.3.1.1). Catalysed by triosephosphate isomerase (TIM): tpiA (SGRAN_1951).
6) D-Glyceraldehyde 3-phosphate <=> 3-Phospho-D-glyceroyl phosphate. D-Glyceraldehyde 3-phosphate + Orthophosphate + NAD+ <=> 3-Phospho-D-glyceroyl phosphate + NADH + H+ (R01061, EC 1.2.1.12). Catalysed by glyceraldehyde 3-phosphate dehydrogenase (phosphorylating): gap (SGRAN_2158).
7) 3-Phospho-D-glyceroyl phosphate <=> 3-Phospho-D-glycerate. ATP + 3-Phospho-D-glycerate <=> ADP + 3-Phospho-D-glyceroyl phosphate (R01512, EC 2.7.2.3). Catalysed by phosphoglycerate kinase: pgk (SGRAN_2159).
8) 3-Phospho-D-glycerate <=> 2-Phospho-D-glycerate. 2-Phospho-D-glycerate <=> 3-Phospho-D-glycerate (R01518, EC 5.4.2.11). Catalysed by 2,3-bisphosphoglycerate-dependent phosphoglycerate mutase: gpmA (SGRAN_0287).
9) 2-Phospho-D-glycerate <=> Phosphoenolpyruvate. 2-Phospho-D-glycerate <=> Phosphoenolpyruvate + H2O (R00658, EC 4.2.1.11). Catalysed by enolase 1/2/3: eno (SGRAN_0428), eno2 (SGRAN_2411).
10) Phosphoenolpyruvate => Pyruvate. ATP + Pyruvate <=> ADP + Phosphoenolpyruvate (R00200, EC 2.7.1.40). Catalysed by pyruvate kinase: pyk (SGRAN_1236).

Reaction sequence 2:
1) Acetyl-CoA + Oxaloacetate <=> Citrate. Citrate + CoA <=> Acetyl-CoA + H2O + Oxaloacetate (R00351, EC 2.3.3.1). Catalysed by citrate synthase: gltA (SGRAN_1941).
2) Citrate => Isocitrate. Citrate <=> cis-Aconitate + H2O (R01325, EC 4.2.1.3). Catalysed by aconitate hydratase A / 2-methylisocitrate dehydratase: acn (SGRAN_3489). Then: Isocitrate <=> cis-Aconitate + H2O (R01900, EC 4.2.1.3). Catalysed by aconitate hydratase A / 2-methylisocitrate dehydratase: acn. Alternatively: Citrate <=> Isocitrate (R01324, EC 4.2.1.3). Catalysed by aconitate hydratase A / 2-methylisocitrate dehydratase: acn.
3) Isocitrate => 2-Oxoglutarate. Isocitrate + NADP+ <=> Oxalosuccinate + NADPH + H+ (R01899, EC 1.1.1.42). Catalysed by isocitrate dehydrogenase: icd (SGRAN_2768). Then: Oxalosuccinate <=> 2-Oxoglutarate + CO2 (R00268, EC 1.1.1.42). Catalysed by isocitrate dehydrogenase: icd. Alternatively: Isocitrate + NADP+ <=> 2-Oxoglutarate + CO2 + NADPH + H+ (R00267, EC 1.1.1.42). Catalysed by isocitrate dehydrogenase: icd.
4) 2-Oxoglutarate + Enzyme N6-(lipoyl)lysine => [Dihydrolipoyllysine-residue succinyltransferase] S-succinyldihydrolipoyllysine. 2-Oxoglutarate + Thiamin diphosphate <=> 3-Carboxy-1-hydroxypropyl-ThPP + CO2 (R00621, EC 1.2.4.2). Catalysed by 2-oxoglutarate dehydrogenase E1 component: sucA (SGRAN_0935). Then: 3-Carboxy-1-hydroxypropyl-ThPP + Enzyme N6-(lipoyl)lysine <=> [Dihydrolipoyllysine-residue succinyltransferase] S-succinyldihydrolipoyllysine + Thiamin diphosphate (R03316, EC 1.2.4.2). Catalysed by 2-oxoglutarate dehydrogenase E1 component: sucA. Alternatively: 2-Oxoglutarate + Enzyme N6-(lipoyl)lysine <=> [Dihydrolipoyllysine-residue succinyltransferase] S-succinyldihydrolipoyllysine + CO2 (R01700, EC 1.2.4.2). Catalysed by 2-oxoglutarate dehydrogenase E1 component: sucA.
5) [Dihydrolipoyllysine-residue succinyltransferase] S-succinyldihydrolipoyllysine => Succinyl-CoA + Enzyme N6-(dihydrolipoyl)lysine. Succinyl-CoA + Enzyme N6-(dihydrolipoyl)lysine <=> CoA + [Dihydrolipoyllysine-residue succinyltransferase] S-succinyldihydrolipoyllysine (R02570, EC 2.3.1.61). Catalysed by 2-oxoglutarate dehydrogenase E2 component (dihydrolipoamide succinyltransferase): sucB (SGRAN_0936).
6) Enzyme N6-(dihydrolipoyl)lysine => Enzyme N6-(lipoyl)lysine. Enzyme N6-(dihydrolipoyl)lysine + NAD+ <=> Enzyme N6-(lipoyl)lysine + NADH + H+ (R07618, EC 1.8.1.4). Catalysed by dihydrolipoyl dehydrogenase: lpd (SGRAN_0937), lpd2 (SGRAN_2018).
  Alternative to steps 4-5: 2-Oxoglutarate <=> Succinyl-CoA. 2 Reduced ferredoxin + Succinyl-CoA + CO2 + 2 H+ <=> 2 Oxidized ferredoxin + 2-Oxoglutarate + CoA (R01197, EC 1.2.7.11, 1.2.7.3). Catalysed by 2-oxoglutarate/2-oxoacid ferredoxin oxidoreductase subunit alpha: korA (SGRAN_2332); 2-oxoglutarate/2-oxoacid ferredoxin oxidoreductase subunit beta: korB (SGRAN_2331).
7) Succinyl-CoA <=> Succinate. ATP + Succinate + CoA <=> ADP + Orthophosphate + Succinyl-CoA (R00405, EC 6.2.1.5). Catalysed by succinyl-CoA synthetase alpha subunit: sucD (SGRAN_0933); succinyl-CoA synthetase beta subunit: sucC (SGRAN_3424).
8) Succinate <=> Fumarate. Quinone + Succinate <=> Hydroquinone + Fumarate (R02164, EC 1.3.5.1). Catalysed by succinate dehydrogenase flavoprotein subunit: sdhA (SGRAN_3366); succinate dehydrogenase iron-sulfur subunit: sdhB (SGRAN_0928); succinate dehydrogenase cytochrome b subunit: sdhC (SGRAN_3368); succinate dehydrogenase membrane anchor subunit: sdhD (SGRAN_3367).
9) Fumarate <=> (S)-Malate. (S)-Malate <=> Fumarate + H2O (R01082, EC 4.2.1.2). Catalysed by fumarate hydratase, class I: fumA (SGRAN_3433); fumarate hydratase, class II: fumC (SGRAN_3689).
10) (S)-Malate <=> Oxaloacetate. (S)-Malate + NAD+ <=> Oxaloacetate + NADH + H+ (R00342, EC 1.1.1.37). Catalysed by malate dehydrogenase: mdh (SGRAN_0932).

Reaction sequence 3 (genes listed for only part of it):
1) Acetyl-CoA + Oxaloacetate <=> Citrate. Reaction R00351 (gltA), as in step 1 of reaction sequence 2.
2) Citrate => cis-Aconitate. Reaction R01325 (acn), as in step 2 of reaction sequence 2.
3) cis-Aconitate => Isocitrate. Reaction R01900 (acn), as in step 2 of reaction sequence 2.
4) Isocitrate => Glyoxylate. Isocitrate <=> Succinate + Glyoxylate (R00479, EC 4.1.3.1). Catalysed by isocitrate/methylisocitrate lyase: aceA (SGRAN_2065).
5) Acetyl-CoA + Glyoxylate => (S)-Malate. (S)-Malate + CoA <=> Acetyl-CoA + H2O + Glyoxylate (R00472, EC 2.3.3.9). Catalysed by malate synthase: glcB (SGRAN_2743). Alternatively: L-Malyl-CoA <=> Acetyl-CoA + Glyoxylate (R00473). No gene is listed for this reaction. Then: L-Malyl-CoA + H2O <=> (S)-Malate + CoA (R10612, EC 3.1.2.30). Catalysed by (3S)-malyl-CoA thioesterase: mcl2 (SGRAN_0950).
6) (S)-Malate <=> Oxaloacetate. Reaction R00342 (mdh), as in step 10 of reaction sequence 2.

Reaction sequence 4:
1) D-Fructose 6-phosphate + D-Glyceraldehyde 3-phosphate <=> D-Erythrose 4-phosphate + D-Xylulose 5-phosphate (R01067, EC 2.2.1.1). Catalysed by transketolase: tktB (SGRAN_1185), tkt1 (SGRAN_1186), tkt (SGRAN_2157).
2) D-Erythrose 4-phosphate + D-Fructose 6-phosphate <=> Sedoheptulose 7-phosphate + D-Glyceraldehyde 3-phosphate. Sedoheptulose 7-phosphate + D-Glyceraldehyde 3-phosphate <=> D-Erythrose 4-phosphate + D-Fructose 6-phosphate (R08575, EC 2.2.1.2). Catalysed by transaldolase: tal (SGRAN_3643).
3) Sedoheptulose 7-phosphate + D-Glyceraldehyde 3-phosphate <=> D-Ribose 5-phosphate + D-Xylulose 5-phosphate (R01641, EC 2.2.1.1). Catalysed by transketolase: tktB, tkt1, tkt.
4) D-Xylulose 5-phosphate <=> D-Ribulose 5-phosphate. D-Ribulose 5-phosphate <=> D-Xylulose 5-phosphate (R01529, EC 5.1.3.1). Catalysed by ribulose-phosphate 3-epimerase: rpe (SGRAN_3701).
5) D-Ribulose 5-phosphate <=> D-Ribose 5-phosphate. D-Ribose 5-phosphate <=> D-Ribulose 5-phosphate (R01056, EC 5.3.1.6). Catalysed by ribose 5-phosphate isomerase B: rpiB (SGRAN_2437).

Reaction sequence 5:
1) Glycine + Lipoylprotein <=> [Protein]-S8-aminomethyldihydrolipoyllysine + CO2 (R03425, EC 1.4.4.2). Catalysed by glycine cleavage system P protein (glycine dehydrogenase) subunit 1: gcvPA (SGRAN_1527); glycine cleavage system P protein (glycine dehydrogenase) subunit 2: gcvPB (SGRAN_1528).
2) [Protein]-S8-aminomethyldihydrolipoyllysine + Tetrahydrofolate <=> Dihydrolipoylprotein + 5,10-Methylenetetrahydrofolate + Ammonia (R04125, EC 2.1.2.10). Catalysed by glycine cleavage system T protein (aminomethyltransferase): gcvT (SGRAN_1525).
3) Dihydrolipoylprotein => Lipoylprotein. Dihydrolipoylprotein + NAD+ <=> Lipoylprotein + NADH + H+ (R03815, EC 1.8.1.4). Catalysed by dihydrolipoyl dehydrogenase: lpd, lpd2.
4) From the substrate of step 2: Glycine + Tetrahydrofolate => Ammonia + 5,10-Methylenetetrahydrofolate. Glycine + Tetrahydrofolate + NAD+ <=> 5,10-Methylenetetrahydrofolate + Ammonia + CO2 + NADH + H+ (R01221, EC 1.4.1.27). Catalysed by glycine cleavage system P protein (glycine dehydrogenase) subunit 1: gcvPA; glycine cleavage system P protein (glycine dehydrogenase) subunit 2: gcvPB; dihydrolipoyl dehydrogenase: lpd, lpd2; glycine cleavage system T protein (aminomethyltransferase): gcvT; glycine cleavage system H protein: gcvH (SGRAN_1526).

Reaction sequence 6:
1) 3-Phospho-D-glycerate => 3-Phosphonooxypyruvate. 3-Phospho-D-glycerate + NAD+ <=> 3-Phosphonooxypyruvate + NADH + H+ (R01513, EC 1.1.1.95). Catalysed by D-3-phosphoglycerate dehydrogenase / 2-oxoglutarate reductase: serA (SGRAN_1304).
2) 3-Phosphonooxypyruvate => O-Phospho-L-serine. O-Phospho-L-serine + 2-Oxoglutarate <=> 3-Phosphonooxypyruvate + L-Glutamate (R04173, EC 2.6.1.52). Catalysed by phosphoserine aminotransferase: serC (SGRAN_1305).
3) O-Phospho-L-serine => L-Serine. O-Phospho-L-serine + H2O <=> L-Serine + Orthophosphate (R00582, EC 3.1.3.3). Catalysed by phosphoserine phosphatase: serB (SGRAN_2631).

Reaction sequence 7:
1) Propanoyl-CoA => (S)-Methylmalonyl-CoA. ATP + Propanoyl-CoA + HCO3- <=> ADP + Orthophosphate + (S)-Methylmalonyl-CoA (R01859, EC 6.4.1.3). Catalysed by propionyl-CoA carboxylase alpha subunit: accC2 (SGRAN_2008); propionyl-CoA carboxylase beta subunit: pccB (SGRAN_2003); acetyl-CoA/propionyl-CoA/long-chain acyl-CoA carboxylase, biotin carboxylase, biotin carboxyl carrier protein: accC (SGRAN_0496).
2) (S)-Methylmalonyl-CoA => (R)-Methylmalonyl-CoA. (R)-Methylmalonyl-CoA <=> (S)-Methylmalonyl-CoA (R02765, EC 5.1.99.1). Catalysed by methylmalonyl-CoA/ethylmalonyl-CoA epimerase: mce (SGRAN_2004).
3) (R)-Methylmalonyl-CoA <=> Succinyl-CoA (R00833, EC 5.4.99.2). Catalysed by methylmalonyl-CoA mutase: mutB (SGRAN_2005).

Reaction sequence 8:
1) L-Serine => O-Acetyl-L-serine. L-Serine + Acetyl-CoA <=> O-Acetyl-L-serine + CoA (R00586, EC 2.3.1.30). Catalysed by serine O-acetyltransferase: cysE (SGRAN_2405).
2) O-Acetyl-L-serine + Hydrogen sulfide => L-Cysteine. O-Acetyl-L-serine + Hydrogen sulfide <=> L-Cysteine + Acetate (R00897, EC 2.5.1.47). Catalysed by cysteine synthase: cysK (SGRAN_1471), cysK2 (SGRAN_2305), cysM (SGRAN_4153).

Reaction sequence 9:
1) Acetyl-CoA <=> Acetyl phosphate. Acetyl-CoA + Orthophosphate <=> CoA + Acetyl phosphate (R00230, EC 2.3.1.8). Catalysed by phosphate acetyltransferase: pta (SGRAN_0651).
2) Acetyl phosphate <=> Acetate. ATP + Acetate <=> ADP + Acetyl phosphate (R00315, EC 2.7.2.1). Catalysed by acetate kinase: ackA (SGRAN_0650).

Reaction sequence 10:
1) (S)-Malate <=> Pyruvate + CO2. (S)-Malate + NADP+ <=> Pyruvate + CO2 + NADPH + H+ (R00216, EC 1.1.1.40). Catalysed by malate dehydrogenase (oxaloacetate-decarboxylating)(NADP+): maeB (SGRAN_0328).
2) Pyruvate => Phosphoenolpyruvate. ATP + Pyruvate + Orthophosphate <=> AMP + Phosphoenolpyruvate + Diphosphate (R00206, EC 2.7.9.1). Catalysed by pyruvate, orthophosphate dikinase: ppdK (SGRAN_1830).

Reaction sequence 11 (genes listed for only part of it):
1) CO2 + D-Ribulose 1,5-bisphosphate => 3-Phospho-D-glycerate. Reaction R00024. No gene is listed for this step.
2) 3-Phospho-D-glycerate <=> 3-Phospho-D-glyceroyl phosphate. Reaction R01512 (pgk), as in step 7 of reaction sequence 1.
3) 3-Phospho-D-glyceroyl phosphate <=> D-Glyceraldehyde 3-phosphate. Reaction R01061 (gap), as in step 6 of reaction sequence 1.
4) D-Glyceraldehyde 3-phosphate <=> Glycerone phosphate. Reaction R01015 (tpiA), as in step 5 of reaction sequence 1.
5) D-Glyceraldehyde 3-phosphate + Glycerone phosphate <=> D-Fructose 1,6-bisphosphate. Reaction R01068 (fda), as in step 4 of reaction sequence 1.
6) D-Fructose 1,6-bisphosphate => D-Fructose 6-phosphate. D-Fructose 1,6-bisphosphate + H2O <=> D-Fructose 6-phosphate + Orthophosphate (R00762, EC 3.1.3.11). Catalysed by fructose-1,6-bisphosphatase II / sedoheptulose-1,7-bisphosphatase: glpX (SGRAN_3999).
7) D-Fructose 6-phosphate + D-Glyceraldehyde 3-phosphate <=> D-Erythrose 4-phosphate + D-Xylulose 5-phosphate. Reaction R01067 (tktB, tkt1, tkt), as in step 1 of reaction sequence 4.
8) D-Erythrose 4-phosphate + Glycerone phosphate => Sedoheptulose 1,7-bisphosphate. Sedoheptulose 1,7-bisphosphate <=> Glycerone phosphate + D-Erythrose 4-phosphate (R01829, EC 4.1.2.13). Catalysed by fructose-bisphosphate aldolase, class I: fda.
9) From the product of step 7: D-Erythrose 4-phosphate + D-Fructose 6-phosphate <=> Sedoheptulose 7-phosphate + D-Glyceraldehyde 3-phosphate. Reaction R08575 (tal), as in step 2 of reaction sequence 4.
10) From the product of step 8: Sedoheptulose 1,7-bisphosphate => Sedoheptulose 7-phosphate. Sedoheptulose 1,7-bisphosphate + H2O <=> Sedoheptulose 7-phosphate + Orthophosphate (R01845, EC 3.1.3.11, 3.1.3.37). Catalysed by fructose-1,6-bisphosphatase II / sedoheptulose-1,7-bisphosphatase: glpX.
11) Sedoheptulose 7-phosphate + D-Glyceraldehyde 3-phosphate <=> D-Ribose 5-phosphate + D-Xylulose 5-phosphate. Reaction R01641 (tktB, tkt1, tkt), as in step 3 of reaction sequence 4.
12) D-Ribose 5-phosphate <=> D-Ribulose 5-phosphate. Reaction R01056 (rpiB), as in step 5 of reaction sequence 4.
13) From the product of step 11: D-Xylulose 5-phosphate <=> D-Ribulose 5-phosphate. Reaction R01529 (rpe), as in step 4 of reaction sequence 4.
14) D-Ribulose 5-phosphate => D-Ribulose 1,5-bisphosphate. Reaction R01523. No gene is listed for this step.

Reaction sequence 12 (genes listed for only part of it):
1) Acetyl-CoA <=> Pyruvate. 2 Reduced ferredoxin + Acetyl-CoA + CO2 + 2 H+ <=> 2 Oxidized ferredoxin + Pyruvate + CoA (R01196, EC 1.2.7.11). Catalysed by 2-oxoglutarate/2-oxoacid ferredoxin oxidoreductase subunit alpha: korA; 2-oxoglutarate/2-oxoacid ferredoxin oxidoreductase subunit beta: korB.
2) Pyruvate => Phosphoenolpyruvate. ATP + Pyruvate + H2O <=> AMP + Phosphoenolpyruvate + Orthophosphate (R00199, EC 2.7.9.2). Catalysed by pyruvate, water dikinase: ppsA (SGRAN_0573). Alternatively: Reaction R00206 (ppdK), as in step 2 of reaction sequence 10.
3) Phosphoenolpyruvate => Oxaloacetate. Orthophosphate + Oxaloacetate <=> H2O + Phosphoenolpyruvate + CO2 (R00345, EC 4.1.1.31). Catalysed by phosphoenolpyruvate carboxylase: ppc (SGRAN_4058).
  Alternative to steps 2-3: Pyruvate => Oxaloacetate. ATP + Pyruvate + HCO3- <=> ADP + Orthophosphate + Oxaloacetate (R00344, EC 6.4.1.1). Catalysed by pyruvate carboxylase: pyc (SGRAN_2784).
4) Oxaloacetate <=> (S)-Malate. Reaction R00342 (mdh), as in step 10 of reaction sequence 2.
5) (S)-Malate <=> Fumarate. Reaction R01082 (fumA, fumC), as in step 9 of reaction sequence 2.
6) Fumarate <=> Succinate. Reaction R02164 (sdhA, sdhB, sdhC, sdhD), as in step 8 of reaction sequence 2.
7) Succinate <=> Succinyl-CoA. Reaction R00405 (sucD, sucC), as in step 7 of reaction sequence 2.
8) Succinyl-CoA <=> 2-Oxoglutarate. Reaction R01197 (korA, korB), as in the alternative to steps 4-5 of reaction sequence 2.
9) 2-Oxoglutarate <=> Isocitrate. Reaction R00267 (icd), as in step 3 of reaction sequence 2.
10) Isocitrate => cis-Aconitate. Reaction R01900 (acn), as in step 2 of reaction sequence 2.
11) cis-Aconitate => Citrate. Reaction R01325 (acn), as in step 2 of reaction sequence 2.
12) Citrate => (3S)-Citryl-CoA. Reaction R01322. No gene is listed for this step.
13) (3S)-Citryl-CoA => Oxaloacetate + Acetyl-CoA. Reaction R00354. No gene is listed for this step.

Reaction sequence 13 (genes listed for only part of it):
1) beta-D-Glucose 6-phosphate => D-Glucono-1,5-lactone 6-phosphate. beta-D-Glucose 6-phosphate + NADP+ <=> D-Glucono-1,5-lactone 6-phosphate + NADPH + H+ (R02736, EC 1.1.1.363, 1.1.1.49). Catalysed by glucose-6-phosphate 1-dehydrogenase: zwf (SGRAN_3545). Alternatively: beta-D-Glucose 6-phosphate + NAD+ <=> D-Glucono-1,5-lactone 6-phosphate + NADH + H+ (R10907, EC 1.1.1.363). Catalysed by glucose-6-phosphate 1-dehydrogenase: zwf.
2) D-Glucono-1,5-lactone 6-phosphate => 6-Phospho-D-gluconate. Reaction R02035. No gene is listed for this step.
3) 6-Phospho-D-gluconate => D-Ribulose 5-phosphate. Reaction R01528 or R10221. No gene is listed for this step.
4) D-Ribulose 5-phosphate <=> D-Xylulose 5-phosphate. Reaction R01529 (rpe), as in step 4 of reaction sequence 4.
5) From the product of step 3: D-Ribulose 5-phosphate <=> D-Ribose 5-phosphate. Reaction R01056 (rpiB), as in step 5 of reaction sequence 4.
6) D-Ribose 5-phosphate + D-Xylulose 5-phosphate <=> Sedoheptulose 7-phosphate + D-Glyceraldehyde 3-phosphate. Reaction R01641 (tktB, tkt1, tkt), as in step 3 of reaction sequence 4.
7) Sedoheptulose 7-phosphate + D-Glyceraldehyde 3-phosphate <=> D-Erythrose 4-phosphate + D-Fructose 6-phosphate. Reaction R08575 (tal), as in step 2 of reaction sequence 4.
8) D-Erythrose 4-phosphate + D-Xylulose 5-phosphate <=> D-Fructose 6-phosphate + D-Glyceraldehyde 3-phosphate. Reaction R01067 (tktB, tkt1, tkt), as in step 1 of reaction sequence 4.
9) D-Fructose 6-phosphate <=> alpha-D-Glucose 6-phosphate. Reaction R13199 (pgi), as in step 2 of reaction sequence 1.
10) alpha-D-Glucose 6-phosphate <=> beta-D-Glucose 6-phosphate (R02739, EC 5.3.1.9). Catalysed by glucose-6-phosphate isomerase: pgi.

Reaction sequence 14 (genes listed for only part of it):
1) Acetyl-CoA <=> Acetoacetyl-CoA. 2 Acetyl-CoA <=> CoA + Acetoacetyl-CoA (R00238, EC 2.3.1.9). Catalysed by acetyl-CoA C-acetyltransferase: fadA2 (SGRAN_0605), fadA3 (SGRAN_1075), fadA4 (SGRAN_2028), phbA (SGRAN_2463), phbA2 (SGRAN_3009), SGRAN_3645.
2) Acetoacetyl-CoA <=> (R)-3-Hydroxybutanoyl-CoA. (R)-3-Hydroxybutanoyl-CoA + NADP+ <=> Acetoacetyl-CoA + NADPH + H+ (R01977, EC 1.1.1.36). Catalysed by acetoacetyl-CoA reductase: fabG9 (SGRAN_3755).
3) (R)-3-Hydroxybutanoyl-CoA <=> Crotonoyl-CoA. Reaction R03027. No gene is listed for this step.
4) Crotonoyl-CoA => (2S)-Ethylmalonyl-CoA. Reaction R09291. No gene is listed for this step.
5) (2S)-Ethylmalonyl-CoA <=> (2R)-Ethylmalonyl-CoA (R09979, EC 5.1.99.1). Catalysed by methylmalonyl-CoA/ethylmalonyl-CoA epimerase: mce.
6) (2R)-Ethylmalonyl-CoA => (2S)-Methylsuccinyl-CoA. Reaction R09292. No gene is listed for this step.
7) (2S)-Methylsuccinyl-CoA => 2-Methylfumaryl-CoA. (2S)-Methylsuccinyl-CoA + Electron-transferring flavoprotein <=> 2-Methylfumaryl-CoA + Reduced electron-transferring flavoprotein (R09293, EC 1.3.8.12). Catalysed by (2S)-methylsuccinyl-CoA dehydrogenase: ibd2 (SGRAN_3010).
8) 2-Methylfumaryl-CoA <=> L-erythro-3-Methylmalyl-CoA. Reaction R05076. No gene is listed for this step.
9) L-erythro-3-Methylmalyl-CoA <=> Propanoyl-CoA + Glyoxylate. Reaction R00934. No gene is listed for this step.
10) Glyoxylate <=> L-Malyl-CoA. Reaction R00473. No gene is listed for this step.
11) L-Malyl-CoA => (S)-Malate. Reaction R10612 (mcl2), as in step 5 of reaction sequence 3.
12) From the product of step 9: Propanoyl-CoA => (S)-Methylmalonyl-CoA. Reaction R01859 (accC2, pccB, accC), as in step 1 of reaction sequence 7.
13) (S)-Methylmalonyl-CoA => (R)-Methylmalonyl-CoA. Reaction R02765 (mce), as in step 2 of reaction sequence 7.
14) (R)-Methylmalonyl-CoA => Succinyl-CoA. Reaction R00833 (mutB), as in step 3 of reaction sequence 7.

Reaction sequence 15 (genes listed for only part of it):
1) beta-D-Glucose 6-phosphate => D-Glucono-1,5-lactone 6-phosphate. Reaction R02736 (zwf), as in step 1 of reaction sequence 13.
2) D-Glucono-1,5-lactone 6-phosphate => 6-Phospho-D-gluconate. Reaction R02035. No gene is listed for this step.
3) 6-Phospho-D-gluconate => 2-Dehydro-3-deoxy-6-phospho-D-gluconate. 6-Phospho-D-gluconate <=> 2-Dehydro-3-deoxy-6-phospho-D-gluconate + H2O (R02036, EC 4.2.1.12). Catalysed by phosphogluconate dehydratase: edd (SGRAN_3544).
4) 2-Dehydro-3-deoxy-6-phospho-D-gluconate <=> D-Glyceraldehyde 3-phosphate + Pyruvate (R05605, EC 4.1.2.14). Catalysed by 2-dehydro-3-deoxyphosphogluconate aldolase / (4S)-4-hydroxy-2-oxoglutarate aldolase: eda (SGRAN_3543).

Further reactions:
  Acetyl-CoA => Malonyl-CoA. ATP + Acetyl-CoA + HCO3- <=> ADP + Orthophosphate + Malonyl-CoA (R00742, EC 6.4.1.2). Catalysed by acetyl-CoA carboxylase, biotin carboxylase subunit: accC5 (SGRAN_3071); acetyl-CoA carboxylase carboxyl transferase subunit alpha: accA (SGRAN_3634); acetyl-CoA carboxylase carboxyl transferase subunit beta: accD (SGRAN_2283); acetyl-CoA carboxylase biotin carboxyl carrier protein: accB (SGRAN_3070); acetyl-CoA/propionyl-CoA/long-chain acyl-CoA carboxylase, biotin carboxylase, biotin carboxyl carrier protein: accC.
  2-Methylfumaryl-CoA <=> 3-Methylfumaryl-CoA (R09283, EC 5.4.1.3). Catalysed by 2-methylfumaryl-CoA isomerase: SGRAN_3008.
  3-Methylfumaryl-CoA => (3S)-Citramalyl-CoA. 3-Methylfumaryl-CoA + H2O <=> (3S)-Citramalyl-CoA (R09282, EC 4.2.1.153). Catalysed by 3-methylfumaryl-CoA hydratase: SGRAN_3004.
  Crotonoyl-CoA <=> (S)-3-Hydroxybutanoyl-CoA. (S)-3-Hydroxybutanoyl-CoA <=> Crotonoyl-CoA + H2O (R03026, EC 4.2.1.150). Catalysed by short-chain-enoyl-CoA hydratase: yngF (SGRAN_2935).
  (S)-3-Hydroxybutanoyl-CoA <=> Acetoacetyl-CoA. (S)-3-Hydroxybutanoyl-CoA + NAD+ <=> Acetoacetyl-CoA + NADH + H+ (R01975, EC 1.1.1.35). Catalysed by 3-hydroxyacyl-CoA dehydrogenase: fadB (SGRAN_2673), thnL (SGRAN_2789), ehhadh (SGRAN_4071).
  Hydrogen peroxide => Oxygen. 2 Hydrogen peroxide <=> Oxygen + 2 H2O (R00009, EC 1.11.1.6). Catalysed by catalase: katA (SGRAN_1658), katA2 (SGRAN_1770), katA3 (SGRAN_2521).
  Glycine => L-Serine. 5,10-Methylenetetrahydrofolate + Glycine + H2O <=> Tetrahydrofolate + L-Serine (R00945, EC 2.1.2.1). Catalysed by glycine hydroxymethyltransferase: glyA (SGRAN_2438).
  Acetate => Acetyl-CoA. ATP + Acetate + CoA <=> AMP + Diphosphate + Acetyl-CoA (R00235, EC 6.2.1.1). Catalysed by acetyl-CoA synthetase: acsA (SGRAN_3647).
  10-Formyltetrahydrofolate => 5,10-Methenyltetrahydrofolate. 5,10-Methenyltetrahydrofolate + H2O <=> 10-Formyltetrahydrofolate + H+ (R01655, EC 3.5.4.9). Catalysed by methylenetetrahydrofolate dehydrogenase (NADP+) / methenyltetrahydrofolate cyclohydrolase: folD (SGRAN_3952).
  5,10-Methenyltetrahydrofolate => 5,10-Methylenetetrahydrofolate. 5,10-Methylenetetrahydrofolate + NADP+ <=> 5,10-Methenyltetrahydrofolate + NADPH (R01220, EC 1.5.1.5). Catalysed by methylenetetrahydrofolate dehydrogenase (NADP+) / methenyltetrahydrofolate cyclohydrolase: folD.
  5,10-Methylenetetrahydrofolate => 5-Methyltetrahydrofolate. 5-Methyltetrahydrofolate + NAD+ <=> 5,10-Methylenetetrahydrofolate + NADH + H+ (R07168, EC 1.5.1.54). Catalysed by methylenetetrahydrofolate reductase (NADH): metF (SGRAN_1020).
  3-Oxopropanoate => Acetyl-CoA. 3-Oxopropanoate + CoA + NAD+ <=> Acetyl-CoA + CO2 + NADH + H+ (R00705, EC 1.2.1.18, 1.2.1.27). Catalysed by malonate-semialdehyde dehydrogenase (acetylating) / methylmalonate-semialdehyde dehydrogenase: iolA (SGRAN_4080).
  3-Oxopropanoate => Acetyl-CoA. 3-Oxopropanoate + CoA + NADP+ <=> Acetyl-CoA + CO2 + NADPH + H+ (R00706, EC 1.2.1.18). Catalysed by malonate-semialdehyde dehydrogenase (acetylating) / methylmalonate-semialdehyde dehydrogenase: iolA.
  Oxaloacetate => Phosphoenolpyruvate. ATP + Oxaloacetate <=> ADP + Phosphoenolpyruvate + CO2 (R00341, EC 4.1.1.49). Catalysed by phosphoenolpyruvate carboxykinase (ATP): pckA (SGRAN_0608), pckA2 (SGRAN_3806).
  D-Ribose 5-phosphate <=> 5-Phospho-alpha-D-ribose 1-diphosphate. ATP + D-Ribose 5-phosphate <=> AMP + 5-Phospho-alpha-D-ribose 1-diphosphate (R01049, EC 2.7.6.1). Catalysed by ribose-phosphate pyrophosphokinase: prs2 (SGRAN_0338), prs3 (SGRAN_0587), prs1 (SGRAN_2818).
  (Z)-But-2-ene-1,2,3-tricarboxylate <=> (2S,3R)-3-Hydroxybutane-1,2,3-tricarboxylate. (2S,3R)-3-Hydroxybutane-1,2,3-tricarboxylate <=> (Z)-But-2-ene-1,2,3-tricarboxylate + H2O (R04425, EC 4.2.1.99). Catalysed by aconitate hydratase A / 2-methylisocitrate dehydratase: acn.
  Pyruvate => Acetyl-CoA. Pyruvate + CoA + NAD+ <=> Acetyl-CoA + CO2 + NADH + H+ (R00209, EC 1.2.1.104). Catalysed by pyruvate dehydrogenase E1 component subunit alpha: pdhA (SGRAN_2408); pyruvate dehydrogenase E1 component subunit beta: pdhB2 (SGRAN_2407); dihydrolipoyl dehydrogenase: lpd, lpd2; pyruvate dehydrogenase E2 component (dihydrolipoyllysine-residue acetyltransferase): pdhC (SGRAN_2017).
  (S)-3-Hydroxybutanoyl-CoA <=> Acetoacetyl-CoA. (S)-3-Hydroxybutanoyl-CoA + NADP+ <=> Acetoacetyl-CoA + NADPH + H+ (R01976, EC 1.1.1.157). Catalysed by 3-hydroxybutyryl-CoA dehydrogenase: hbd (SGRAN_4048).
  2-Oxoglutarate => Succinyl-CoA. 2-Oxoglutarate + CoA + NAD+ <=> Succinyl-CoA + CO2 + NADH + H+ (R08549, EC 1.2.1.105). Catalysed by 2-oxoglutarate dehydrogenase E1 component: sucA; dihydrolipoyl dehydrogenase: lpd, lpd2; 2-oxoglutarate dehydrogenase E2 component (dihydrolipoamide succinyltransferase): sucB.
  alpha-D-Glucose 6-phosphate <=> beta-D-Fructose 6-phosphate (R02740, EC 5.3.1.9). Catalysed by glucose-6-phosphate isomerase: pgi.
  L-Serine => Ammonia + Pyruvate. L-Serine <=> Pyruvate + Ammonia (R00220, EC 4.3.1.17, 4.3.1.19). Catalysed by L-serine dehydratase: sdaA (SGRAN_1122); threonine dehydratase: tdcB2 (SGRAN_1151), tdcB (SGRAN_1983).
  Formaldehyde => Formate. S-Formylglutathione + H2O <=> Formate + Glutathione (R00527, EC 3.1.2.12). Catalysed by S-formylglutathione hydrolase: fghA (SGRAN_1128).
  Formaldehyde => Formate. S-(Hydroxymethyl)glutathione + NAD+ <=> S-Formylglutathione + NADH + H+ (R06983, EC 1.1.1.284). Catalysed by S-(hydroxymethyl)glutathione dehydrogenase / alcohol dehydrogenase: adhI (SGRAN_1123), SGRAN_3519, adhC2 (SGRAN_4066).
  D-Glucono-1,5-lactone => D-Gluconic acid. D-Glucono-1,5-lactone + H2O <=> D-Gluconic acid (R01519, EC 3.1.1.17). Catalysed by gluconolactonase: gnl (SGRAN_3348), gnl2 (SGRAN_3512).

The pathway described above: Carbon metabolism - Sphingopyxis granuli
KEGG pathway sgi01200
Class: Pathway map

Modules complete in this genome:
  Serine biosynthesis, glycerate-3P => serine (M00020)
  Cysteine biosynthesis, serine => cysteine (M00021)
  Citrate cycle, first carbon oxidation, oxaloacetate => 2-oxoglutarate (M00010)
  Citrate cycle, second carbon oxidation, 2-oxoglutarate => oxaloacetate (M00011)
  Glyoxylate cycle (M00012)
  Glycolysis, core module involving three-carbon compounds (M00002)
  PRPP biosynthesis, ribose-5P => PRPP (M00005)
  Glycolysis (Embden-Meyerhof pathway), glucose => pyruvate (M00001)
  Pentose phosphate pathway, non-oxidative phase, fructose-6P => ribose-5P (M00007)
  Citrate cycle (TCA cycle, Krebs cycle) (M00009)
  Propanoyl-CoA metabolism, propanoyl-CoA => succinyl-CoA (M00741)
  Glycine cleavage system (M00621)
  Phosphate acetyltransferase-acetate kinase pathway, acetyl-CoA => acetate (M00579)
  CAM (Crassulacean acid metabolism), dark (M00168)
  Pyruvate oxidation, pyruvate => acetyl-CoA (M00307)
  CAM (Crassulacean acid metabolism), light (M00169)
